Lactobacillus plantarum strain CIF17A4 (Tjmoutinho/Lactobacillus): Pentose phosphate pathway
Organism: Lactiplantibacillus plantarum
13 reactions and 19 genes.
The model file names no subsystems; reactions are grouped by the subsystem or pathway that their identifiers have in BiGG, VMH, KEGG or MetaCyc, so a group may be only a fragment of its pathway.

reaction | equation | compartment | EC | gene rule | PMID
rxn00772_c: ATP:D-ribose 5-phosphotransferase | ATP + D-Ribose ⇌ ADP + H+ + ribose-5-phosphate | cytosol | 2.7.1.15 | 1590_._342_._peg_._2053 or 1590_._342_._peg_._385 | -
rxn00770_c: ATP:D-ribose-5-phosphate diphosphotransferase | ATP + ribose-5-phosphate ⇌ AMP + H+ + PRPP | cytosol | 2.7.6.1 | 1590_._342_._peg_._1734 or 1590_._342_._peg_._1934 | -
rxn01200_c: Sedoheptulose-7-phosphate:D-glyceraldehyde-3-phosphate glycolaldehyde transferase | Glyceraldehyde3-phosphate + Sedoheptulose7-phosphate ⇌ ribose-5-phosphate + D-Xylulose5-phosphate | cytosol | 2.2.1.1 | 1590_._342_._peg_._1083 or 1590_._342_._peg_._419 | -
rxn00778_c: D-Ribose 1,5-phosphomutase | Ribose 1-phosphate ⇌ ribose-5-phosphate | cytosol | 5.4.2.2, 5.4.2.7 | 1590_._342_._peg_._3004 or 1590_._342_._peg_._310 or 1590_._342_._peg_._337 | -
rxn01116_c: D-Ribulose-5-phosphate 3-epimerase | D-Ribulose5-phosphate ⇌ D-Xylulose5-phosphate | cytosol | 5.1.3.1 | 1590_._342_._peg_._248 | -
rxn01187_c: D-Xylulose 5-phosphate D-glyceraldehyde-3-phosphate-lyase (adding phosphate; acetyl-phosphate-forming) | Phosphate + D-Xylulose5-phosphate → H2O + Glyceraldehyde3-phosphate + Acetylphosphate | cytosol | 4.1.2.22, 4.1.2.9 | 1590_._342_._peg_._1631 or 1590_._342_._peg_._406 | -
rxn01333_c: sedoheptulose-7-phosphate:D-glyceraldehyde-3-phosphate glyceronetransferase | Glyceraldehyde3-phosphate + Sedoheptulose7-phosphate ⇌ D-fructose-6-phosphate + D-Erythrose4-phosphate | cytosol | 2.2.1.2 | 1590_._342_._peg_._418 | -
rxn01123_c: ATP:2-dehydro-3-deoxy-D-gluconate 6-phosphotransferase | ATP + 2-keto-3-deoxygluconate ⇌ ADP + H+ + 2-Keto-3-deoxy-6-phosphogluconate | cytosol | 2.7.1.178, 2.7.1.45 | 1590_._342_._peg_._1861 | -
rxn01987_c: Deoxyribokinase | ADP + H+ + deoxyribose-5-phosphate ⇌ ATP + Thyminose | cytosol | 2.7.1.15 | 1590_._342_._peg_._2053 or 1590_._342_._peg_._385 | -
rxn01275_c: ATP:D-Gluconate 6-phosphotransferase | ATP + GLCN ⇌ ADP + H+ + 6-Phospho-D-gluconate | cytosol | 2.7.1.12 | 1590_._342_._peg_._2067 or 1590_._342_._peg_._2067 | -
rxn01115_c: 6-Phospho-D-gluconate:NADP+ 2-oxidoreductase (decarboxylating) | NADP + 6-Phospho-D-gluconate → NADPH + CO2 + D-Ribulose5-phosphate | cytosol | 1.1.1.351, 1.1.1.44 | 1590_._342_._peg_._170 or 1590_._342_._peg_._2066 | -
rxn01975_c: beta-D-Glucose-6-phosphate:NADP+ 1-oxoreductase | NADP + beta-D-Glucose 6-phosphate ⇌ NADPH + H+ + 6-phospho-D-glucono-1-5-lactone | cytosol | 1.1.1.49 | 1590_._342_._peg_._1612 | -
rxn01476_c: 6-Phospho-D-glucono-1,5-lactone lactonohydrolase | H2O + 6-phospho-D-glucono-1-5-lactone → H+ + 6-Phospho-D-gluconate | cytosol | 3.1.1.31 | 1590_._342_._peg_._1778 | -